Pathway: Styrene degradation - Bdellovibrio bacteriovorus W
KEGG pathway bbw00643
Organism: Bdellovibrio bacteriovorus W (Prokaryotes > Bacteria > Bdellovibrionota > Bdellovibrio)
Genes are placed on KEGG's reference pathway by orthology. The organism may not use every step.
Class: Metabolism > Xenobiotics biodegradation and metabolism

Reactions:
- Homogentisate => 4-Maleylacetoacetate. Homogentisate + Oxygen <=> 4-Maleylacetoacetate (R02519, EC 1.13.11.5). Catalysed by homogentisate 1,2-dioxygenase: BDW_12870.
- 4-Maleylacetoacetate <=> 4-Fumarylacetoacetate (R03181, EC 5.2.1.2). Catalysed by maleylacetoacetate isomerase: BDW_01030.
- 4-Fumarylacetoacetate => Fumarate + Acetoacetate. Acetoacetate + Fumarate <=> 4-Fumarylacetoacetate + H2O (R01364, EC 3.7.1.2). Catalysed by fumarylacetoacetate (FAA) hydrolase: BDW_01045.
